# Amino sugar and nucleotide sugar metabolism - Shewanella sp. Pdp11
KEGG pathway shep00520
Organism: Shewanella sp. Pdp11 (Prokaryotes > Bacteria > other Gammaproteobacteria > Shewanella)
Derived from the reference map by orthology, which does not show that the pathway is active here.
Only part of this genome's gene assignments is listed here.
Class: Metabolism > Glycan biosynthesis and metabolism

UDP-GlcNAc biosynthesis, prokaryotes, Fru-6P => UDP-GlcNAc (module M00909, complete in this genome):
Step 1: D-Fructose 6-phosphate => D-Glucosamine 6-phosphate. Reaction R00768.
Step 2: D-Glucosamine 6-phosphate <=> alpha-D-Glucosamine 1-phosphate. Reaction R02060.
Step 3: alpha-D-Glucosamine 1-phosphate => N-Acetyl-alpha-D-glucosamine 1-phosphate. Acetyl-CoA + alpha-D-Glucosamine 1-phosphate <=> CoA + N-Acetyl-alpha-D-glucosamine 1-phosphate (R05332, EC 2.3.1.157). Catalysed by bifunctional UDP-N-acetylglucosamine pyrophosphorylase / glucosamine-1-phosphate N-acetyltransferase: glmU (AYJ58_02870).
Step 4: N-Acetyl-alpha-D-glucosamine 1-phosphate => UDP-N-acetyl-alpha-D-glucosamine. UTP + N-Acetyl-alpha-D-glucosamine 1-phosphate <=> Diphosphate + UDP-N-acetyl-alpha-D-glucosamine (R00416, EC 2.7.7.23). Catalysed by bifunctional UDP-N-acetylglucosamine pyrophosphorylase / glucosamine-1-phosphate N-acetyltransferase: glmU.

Further reactions:
- N-Acetylmuramic acid 6-phosphate => N-Acetylmuramate. N-Acetylmuramic acid 6-phosphate + H2O <=> N-Acetylmuramate + Orthophosphate (R11785, EC 3.1.3.105). Catalysed by N-acetyl-D-muramate 6-phosphate phosphatase: AYJ58_13725.
- D-Glucose 1-phosphate <=> ADP-glucose. ATP + D-Glucose 1-phosphate <=> Diphosphate + ADP-glucose (R00948, EC 2.7.7.27). Catalysed by glucose-1-phosphate adenylyltransferase: glgC (AYJ58_17525).
- D-Fructose => D-Fructose 6-phosphate. ATP + D-Fructose <=> ADP + D-Fructose 6-phosphate (R00760, EC 2.7.1.4). Catalysed by fructokinase: AYJ58_08525.

Modules complete in this genome:
- UDP-GlcNAc biosynthesis, prokaryotes, Fru-6P => UDP-GlcNAc (M00909)
- UDP-MurNAc biosynthesis, Fru-6P => UDP-MurNAc (M00995)
- UDP-MurNAc biosynthesis, anhMurNAc => UDP-MurNAc (M00996)
